KBase model GCF_000014965.1: Fatty acid biosynthesis
Organism: Syntrophobacter fumaroxidans MPOB
21 reactions and 20 genes.
The model file names no subsystems; reactions are grouped by the subsystem or pathway that their identifiers have in BiGG, VMH, KEGG or MetaCyc, so a group may be only a fragment of its pathway.

reaction | equation | compartment | EC | gene rule | PMID
rxn06672_c0: biotin-carboxyl-carrier-protein:carbon-dioxide ligase (ADP-forming) | ATP + H2CO3 + Holo-[carboxylase] ⇌ ADP + Phosphate + H+ + Carboxybiotin-carboxyl-carrier protein | cytosol | 6.3.4.14 | SFUM_RS13535 and SFUM_RS19230 | -
rxn05458_c0: [Acyl-carrier-protein] acetyltransferase | CoA + H+ + hexadecanoyl-acp ⇌ Palmitoyl-CoA + ACP | cytosol | - | SFUM_RS16980 | -
rxn05465_c0: Malonyl-CoA:[acyl-carrier-protein] S-malonyltransferase | H+ + Malonyl-CoA + ACP ⇌ CoA + Malonyl-acyl-carrierprotein- | cytosol | 2.3.1.39, 2.3.1.85, 2.3.1.86 | SFUM_RS16980 | -
rxn05346_c0: butyryl-[acyl-carrier protein]:malonyl-[acyl-carrier-protein] C-acyltransferase (decarboxylating) | Butyryl-ACP + Malonyl-acyl-carrierprotein- → CO2 + 3-Oxohexanoyl-[acp] + ACP | cytosol | 2.3.1.179, 2.3.1.180, 2.3.1.41 | SFUM_RS07150 and SFUM_RS19200 and SFUM_RS04845 and SFUM_RS13645 and SFUM_RS00605 | -
rxn05337_c0: (3R)-3-Hydroxyhexanoyl-[acyl-carrier-protein]:NADP+ oxidoreductase | NADP + D-3-Hydroxyhexanoyl-[acp] ⇌ NADPH + 3-Oxohexanoyl-[acp] | cytosol | 1.1.1.100, 2.3.1.85, 2.3.1.86 | SFUM_RS07145 and SFUM_RS02685 and SFUM_RS22155 and SFUM_RS17715 and SFUM_RS00600 | -
rxn05349_c0: acetyl-CoA:[acyl-carrier-protein] S-acetyltransferase | Acetyl-CoA + ACP ⇌ CoA + Acetyl-ACP | cytosol | 2.3.1.179, 2.3.1.180, 2.3.1.38 | SFUM_RS07150 and SFUM_RS19200 and SFUM_RS04845 and SFUM_RS13645 and SFUM_RS00605 | -
rxn05347_c0: Acyl-[acyl-carrier-protein]:malonyl-[acyl-carrier-protein] C-acyltransferase (decarboxylating) | Malonyl-acyl-carrierprotein- + Acetyl-ACP → CO2 + Acetoacetyl-ACP + ACP | cytosol | 2.3.1.179, 2.3.1.180, 2.3.1.41 | SFUM_RS07150 and SFUM_RS19200 and SFUM_RS04845 and SFUM_RS13645 and SFUM_RS00605 | -
rxn05339_c0: (3R)-3-Hydroxybutanoyl-[acyl-carrier protein]:NADP+ oxidoreductase | NADP + (R)-3-Hydroxybutanoyl-[acyl-carrier protein] ⇌ NADPH + Acetoacetyl-ACP | cytosol | 1.1.1.100, 2.3.1.85, 2.3.1.86 | SFUM_RS07145 and SFUM_RS02685 and SFUM_RS22155 and SFUM_RS17715 and SFUM_RS00600 | -
rxn09436_c0: fatty-acyl-ACP synthase (n-C14:0ACP), mitochondrial | H2O + 2 NADP + CO2 + Myristoyl-ACP + ACP → 2 NADPH + 2 H+ + Dodecanoyl-ACP + Malonyl-acyl-carrierprotein- | cytosol | - | - | -
rxn05345_c0: dodecanoyl-[acyl-carrier-protein]:malonyl-[acyl-carrier-protein] C-acyltransferase (decarboxylating) | Dodecanoyl-ACP + Malonyl-acyl-carrierprotein- → CO2 + 3-oxotetradecanoyl-acp + ACP | cytosol | 2.3.1.179, 2.3.1.180, 2.3.1.41 | SFUM_RS07150 and SFUM_RS19200 and SFUM_RS04845 and SFUM_RS13645 and SFUM_RS00605 | -
rxn05342_c0: (3R)-3-Hydroxytetradecanoyl-[acyl-carrier-protein]:NADP+ oxidoreductase | NADP + HMA ⇌ NADPH + 3-oxotetradecanoyl-acp | cytosol | 1.1.1.100, 2.3.1.85, 2.3.1.86 | SFUM_RS07145 and SFUM_RS02685 and SFUM_RS22155 and SFUM_RS17715 and SFUM_RS00600 | -
rxn05350_c0: hexanoyl-[acyl-carrier protein]:malonyl-[acyl-carrier-protein] C-acyltransferase (decarboxylating) | H+ + Hexanoyl-ACP + Malonyl-acyl-carrierprotein- → CO2 + 3-oxooctanoyl-acp + ACP | cytosol | 2.3.1.179, 2.3.1.180, 2.3.1.41 | SFUM_RS07150 and SFUM_RS19200 and SFUM_RS04845 and SFUM_RS13645 and SFUM_RS00605 | -
rxn05341_c0: (3R)-3-Hydroxyoctanoyl-[acyl-carrier-protein]:NADP+ oxidoreductase | NADP + (R)-3-Hydroxyoctanoyl-[acyl-carrier protein] ⇌ NADPH + H+ + 3-oxooctanoyl-acp | cytosol | 1.1.1.100, 2.3.1.85, 2.3.1.86 | SFUM_RS07145 and SFUM_RS02685 and SFUM_RS22155 and SFUM_RS17715 and SFUM_RS00600 | -
rxn05348_c0: Decanoyl-[acyl-carrier protein]:malonyl-[acyl-carrier-protein] C-acyltransferase (decarboxylating) | Decanoyl-ACP + Malonyl-acyl-carrierprotein- → CO2 + 3-oxododecanoyl-acp + ACP | cytosol | 2.3.1.179, 2.3.1.180, 2.3.1.41 | SFUM_RS19200 and SFUM_RS07150 and SFUM_RS04845 and SFUM_RS13645 and SFUM_RS00605 | -
rxn05340_c0: (3R)-3-Hydroxydodecanoyl-[acyl-carrier-protein]:NADP+ oxidoreductase | NADP + D-3-Hydroxydodecanoyl-[acp] ⇌ NADPH + 3-oxododecanoyl-acp | cytosol | 1.1.1.100, 2.3.1.85, 2.3.1.86 | SFUM_RS07145 and SFUM_RS02685 and SFUM_RS22155 and SFUM_RS17715 and SFUM_RS00600 | -
rxn05344_c0: Tetradecanoyl-[acyl-carrier protein]:malonyl-[acyl-carrier-protein] C-acyltransferase (decarboxylating) | Myristoyl-ACP + Malonyl-acyl-carrierprotein- → CO2 + 3-oxohexadecanoyl-acp + ACP | cytosol | 2.3.1.179, 2.3.1.180, 2.3.1.41 | SFUM_RS19200 and SFUM_RS07150 and SFUM_RS04845 and SFUM_RS13645 and SFUM_RS00605 | -
rxn05336_c0: (3R)-3-Hydroxypalmitoyl-[acyl-carrier-protein]:NADP+ oxidoreductase | NADP + R-3-hydroxypalmitoyl-acyl-carrierprotein- ⇌ NADPH + 3-oxohexadecanoyl-acp | cytosol | 1.1.1.100, 2.3.1.85, 2.3.1.86 | SFUM_RS07145 and SFUM_RS02685 and SFUM_RS22155 and SFUM_RS17715 and SFUM_RS00600 | -
rxn05343_c0: Octanoyl-[acyl-carrier protein]:malonyl-[acyl-carrier-protein] C-acyltransferase (decarboxylating) | Octanoyl-ACP + Malonyl-acyl-carrierprotein- → CO2 + 3-oxodecanoyl-acp + ACP | cytosol | 2.3.1.179, 2.3.1.180, 2.3.1.41 | SFUM_RS07150 and SFUM_RS19200 and SFUM_RS04845 and SFUM_RS13645 and SFUM_RS00605 | -
rxn05338_c0: (3R)-3-Hydroxydecanoyl-[acyl-carrier-protein]:NADP+ oxidoreductase | NADP + (R)-3-Hydroxydecanoyl-[acyl-carrier protein] ⇌ NADPH + H+ + 3-oxodecanoyl-acp | cytosol | 1.1.1.100, 2.3.1.85, 2.3.1.86 | SFUM_RS07145 and SFUM_RS02685 and SFUM_RS22155 and SFUM_RS17715 and SFUM_RS00600 | -
rxn09450_c0: fatty-acid--CoA ligase (hexadecenoate), peroxisomal | ATP + CoA + hexadecenoate → PPi + AMP + Hexadecenoyl-CoA | cytosol | - | SFUM_RS05845 and SFUM_RS07075 and SFUM_RS01520 and SFUM_RS00580 and SFUM_RS04515 and SFUM_RS13655 and SFUM_RS10750 | -
rxn00947_c0: Palmitate:CoA ligase (AMP-forming) | ATP + CoA + Palmitate → PPi + AMP + H+ + Palmitoyl-CoA | cytosol | 6.2.1.3 | SFUM_RS05845 and SFUM_RS07075 and SFUM_RS01520 and SFUM_RS00580 and SFUM_RS04515 and SFUM_RS13655 and SFUM_RS10750 | -